One subsystem of KBase model GCF_000196115.1, a genome-scale metabolic model of Rhodopirellula baltica SH 1: 16 reactions and 16 genes.
The model file names no subsystems; reactions are grouped by the subsystem or pathway that their identifiers have in BiGG, VMH, KEGG or MetaCyc, so a group may be only a fragment of its pathway.

reaction | equation | compartment | EC | gene rule | PMID
acetyl-CoA:L-serine O-acetyltransferase | Acetyl-CoA + L-Serine => CoA + O-Acetyl-L-serine | cytosol | 2.3.1.30 | RB5098 | -
O3-acetyl-L-serine:hydrogen-sulfide 2-amino-2-carboxyethyltransferase | H2S + O-Acetyl-L-serine => Acetate + L-Cysteine | cytosol | 2.5.1.47, 2.5.1.65 | RB6932 and RB10170 and RB4386 | -
O-Acetyl-L-homoserine succinate-lyase (adding cysteine) | L-Cysteine + O-Acetyl-L-homoserine <=> Acetate + H+ + Cystathionine | cytosol | 2.5.1.48 | RB6442 | -
L-Cysteine hydrogen-sulfide-lyase (deaminating; pyruvate-forming) | H2O + L-Cysteine => NH3 + Pyruvate + H+ + H2S | cytosol | 4.1.99.1, 4.4.1.1, 4.4.1.28 | RB6443 | -
O4-succinyl-L-homoserine:hydrogen sulfide S-(3-amino-3-carboxypropyl)transferase | H2S + O-Succinyl-L-homoserine => Succinate + Homocysteine | cytosol | 2.5.1.-, 2.5.1.48 | RB8221 | -
5-Methyltetrahydrofolate:L-homocysteine S-methyltransferase | Homocysteine + 5-Methyltetrahydrofolate <=> L-Methionine + Tetrahydrofolate | cytosol | 2.1.1.13 | RB9857 | -
ATP:L-methionine S-adenosyltransferase | H2O + ATP + L-Methionine => Phosphate + PPi + S-Adenosyl-L-methionine + H+ | cytosol | 2.5.1.6 | RB5444 | -
S-adenosyl-L-methionine carboxy-lyase [(5-deoxy-5-adenosyl)(3-aminopropyl)methylsulfonium-forming] | S-Adenosyl-L-methionine + H+ => CO2 + S-Adenosylmethioninamine | cytosol | 4.1.1.50 | RB3217 | -
S-Adenosylmethioninamine:putrescine 3-aminopropyltransferase | Putrescine + S-Adenosylmethioninamine => H+ + 5-Methylthioadenosine + Spermidine | cytosol | 2.5.1.16 | RB2115 | -
L-methionine:oxidized-thioredoxin S-oxidoreductase | H2O + L-Methionine + trdox <=> L-Methionine S-oxide + trdrd | cytosol | 1.8.4.13, 1.8.4.14 | RB11878 and RB11847 | -
O-acetyl-L-homoserine acetate-lyase (L-homocysteine forming) | H2S2O3 + O-Acetyl-L-homoserine + trdrd => Acetate + H+ + Sulfite + Homocysteine + trdox | cytosol | - | RB8221 | -
S-Adenosyl-L-homocysteine hydrolase | H2O + S-Adenosyl-homocysteine <=> Homocysteine + Adenosine | cytosol | 3.3.1.1 | RB6285 | -
O-acetyl-L-homoserine:hydrogen sulfide S-(3-amino-3-carboxypropyl)transferase | H2S + O-Acetyl-L-homoserine => Acetate + Homocysteine | cytosol | 2.5.1.49, 4.2.99.10 | RB8221 | -
5-Methylthio-5-deoxy-D-ribose-1-phosphate ketol-isomerase | methylthioribose-1-phosphate <=> methylthioribulose-1-phosphate | cytosol | 5.3.1.23 | RB10264 | -
O-Succinyl-L-homoserine succinate-lyase (deaminating; 2-oxobutanoate-forming) | H2O + O-Succinyl-L-homoserine => NH3 + Succinate + H+ + 2-Oxobutyrate | cytosol | 2.5.1.48, 4.3.1.- | RB6442 | -
Acetyl-CoA:L-homoserine O-acetyltransferase | Acetyl-CoA + L-Homoserine => CoA + O-Acetyl-L-homoserine | cytosol | 2.3.1.31 | RB8222 | -

Genes: RB5098, RB6932, RB10170, RB4386, RB10264, RB8221, RB6443, RB5444, RB6442, RB11878, RB11847, RB8222, RB9857, RB2115, RB6285, RB3217

Subsystem: Cysteine and methionine metabolism